One subsystem of KBase model GCF_000225345.1, a genome-scale metabolic model of Roseburia hominis A2-183: 11 reactions and 10 genes.
The model file names no subsystems; reactions are grouped by the subsystem or pathway that their identifiers have in BiGG, VMH, KEGG or MetaCyc, so a group may be only a fragment of its pathway.

- ATP + D-Lyxulose <-> ADP + H+ + D-Xylulose5-phosphate in the cytosol. ATP:D-xylulose 5-phosphotransferase (EC 2.7.1.17), encoded by xylB. KEGG R01639.
- L-ribulose-5-phosphate <-> D-Xylulose5-phosphate in the cytosol. L-ribulose-5-phosphate 4-epimerase (EC 5.1.3.4), encoded by RHOM_RS05925. KEGG R05850.
- ATP + D-Ribulose <-> ADP + H+ + D-Ribulose5-phosphate in the cytosol. ATP:D-ribulose 5-phosphotransferase (EC 2.7.1.16, 2.7.1.47), encoded by RHOM_RS05900. KEGG R01526.
- L-Arabinose <-> L-Ribulose in the cytosol. L-Arabinose aldose-ketose-isomerase (EC 5.3.1.4), encoded by araA. KEGG R01761.
- ATP + L-Ribulose <-> ADP + H+ + L-ribulose-5-phosphate in the cytosol. ATP:L-ribulose 5-phosphotransferase (EC 2.7.1.16), encoded by RHOM_RS05900. KEGG R02439.
- D-Galacturonate <-> D-Tagaturonate in the cytosol. D-Galacturonate aldose-ketose-isomerase (EC 5.3.1.12), encoded by uxaC. KEGG R01983.
- NAD + D-Altronate <-> NADH + H+ + D-Tagaturonate in the cytosol. D-Altronate:NAD+ 3-oxidoreductase (EC 1.1.1.58), encoded by RHOM_RS08010. KEGG R02555.
- ATP + L-Lyxulose <-> ADP + H+ + L-Xylulose 1-phosphate in the cytosol. ATP:L-xylulose 1-phosphotransferase (EC 2.7.1.5), encoded by rhaB. KEGG R01902.
- NAD + D-Mannonate <-> NADH + H+ + D-Fructuronate in the cytosol. D-Mannonate:NAD+ 5-oxidoreductase (EC 1.1.1.57), encoded by RHOM_RS01190 and RHOM_RS03705. KEGG R02454.
- Glucuronate <-> D-Fructuronate in the cytosol. D-glucuronate aldose-ketose-isomerase (EC 5.3.1.12), encoded by uxaC. KEGG R01482.
- D-Mannonate -> H2O + 2-keto-3-deoxygluconate in the cytosol. D-mannonate hydro-lyase (EC 4.2.1.8), encoded by uxuA and uxuA. KEGG R05606.

Subsystem: Pentose and glucuronate interconversions